1631346.7 (emmamglass/ProbioticsAndWomensHealth): Transport
Organism: Rubeoparvulum massiliense
43 reactions.
The model file names no subsystems; reactions are grouped by the subsystem or pathway that their identifiers have in BiGG, VMH, KEGG or MetaCyc, so a group may be only a fragment of its pathway.

1. rxn43341_c, EC 7.2.4.2
   Oxaloacetate [extracellular] + H+ [extracellular] + 2 Na+ [extracellular] ⇌ CO2 [cytosol] + Pyruvate [cytosol] + 2 Na+ [cytosol]

2. Mg2+-Importing Atpase, EC 3.6.3.2, 7.2.2.m
   H2O [extracellular] + Mg [extracellular] + ATP [cytosol] → ADP [cytosol] + Phosphate [cytosol] + H+ [cytosol] + Mg [cytosol]

3. Tetrathionate Reductase
   Tetrathionate [extracellular] + methymenaquinol 7 [extracellular] ⇌ methylmenaquinone 7 [cytosol] + 2 H2S2O3 [cytosol]

4. Sulfite Reductase (methylmenaquinone)
   Sulfite [extracellular] + 3 methymenaquinol 7 [extracellular] ⇌ 3 H2O [cytosol] + H2S [cytosol] + 3 methylmenaquinone 7 [cytosol]

5. L-Citrulline transport in via proton symport
   Citrulline [extracellular] + H+ [extracellular] ⇌ H+ [cytosol] + Citrulline [cytosol]

6. -
   L-Proline [extracellular] + L-Glutamate [extracellular] ⇌ L-Glutamate [cytosol] + L-Proline [cytosol]

7. aspartate-glutamate peroxisomal shuttle
   L-Glutamate [extracellular] + L-Aspartate [extracellular] ⇌ L-Glutamate [cytosol] + L-Aspartate [cytosol]

8. Pantothenate transport via diffusion (extracellular to periplasm)
   PAN [extracellular] ⇌ PAN [cytosol]

9. manganese transport in via proton symport, EC 2.A.55.-.-
   Mn2+ [extracellular] + H+ [extracellular] ⇌ Mn2+ [cytosol] + H+ [cytosol]

10. Nicotinamide Transport
   Nicotinamide [extracellular] ⇌ Nicotinamide [cytosol]

11. Cotransport of L-leucine and H+
   2 L-Leucine [extracellular] + 2 H+ [extracellular] ⇌ 2 H+ [cytosol] + 2 L-Leucine [cytosol]

12. Cotransport of L-methionine and H+
   2 L-Methionine [extracellular] + 2 H+ [extracellular] ⇌ 2 L-Methionine [cytosol] + 2 H+ [cytosol]

13. Riboflavin Transport In Via Proton Symport
   Riboflavin [extracellular] + H+ [extracellular] ⇌ H+ [cytosol] + Riboflavin [cytosol]

14. Folate Transport Via Proton Simport
   Folate [extracellular] + H+ [extracellular] ⇌ H+ [cytosol] + Folate [cytosol]

15. Nonpolar-Amino-Acid-Transporting Atpase, EC 3.6.3.22
   L-Valine [extracellular] + H2O [extracellular] + ATP [cytosol] → ADP [cytosol] + Phosphate [cytosol] + H+ [cytosol] + L-Valine [cytosol]

16. adenosine transport via diffusion (extracellular to periplasm)
   Adenosine [extracellular] ⇌ Adenosine [cytosol]

17. Pyridoxine active transporter
   H2O [cytosol] + ATP [cytosol] + Pyridoxol [extracellular] → ADP [cytosol] + Phosphate [cytosol] + H+ [cytosol] + Pyridoxol [cytosol]

18. Trans-Rxnavi-26433.Ce.Brachyexp.2-Deoxyribose_2-Deoxyribose
   Thyminose [extracellular] ⇌ Thyminose [cytosol]

19. Chloride/Proton Antiport
   2 Cl- [extracellular] + H+ [extracellular] ⇌ H+ [cytosol] + 2 Cl- [cytosol]

20. Light_rxn_1
   2 NADPH [cytosol] + O2 [cytosol] + 14 H+ [cytosol] → 2 H2O [extracellular] + 2 NADP [cytosol] + 12 H+ [extracellular]

21. Cotransport of L-phenylalanine and H+
   2 L-Phenylalanine [extracellular] + 2 H+ [extracellular] ⇌ 2 L-Phenylalanine [cytosol] + 2 H+ [cytosol]

22. Rxnbwi-115367.Ce
   Co2+ [extracellular] + H2O [extracellular] + ATP [cytosol] ⇌ ADP [cytosol] + Phosphate [cytosol] + H+ [cytosol] + Co2+ [cytosol]

23. Atp Phosphohydrolase (Polar-Amino-Acid-Importing), EC 3.6.3.21
   L-Threonine [extracellular] + H2O [extracellular] + ATP [cytosol] → ADP [cytosol] + Phosphate [cytosol] + H+ [cytosol] + L-Threonine [cytosol]

24. Biotin uptake
   H+ [extracellular] + BIOT [extracellular] ⇌ H+ [cytosol] + BIOT [cytosol]

25. tryptophan uptake
   L-Tryptophan [extracellular] ⇌ L-Tryptophan [cytosol]

26. calcium efflux  via ABC system, EC 3.6.3.-, 3.6.3.8, 7.2.2.h
   Ca2+ [extracellular] + H2O [extracellular] + ATP [cytosol] ⇌ ADP [cytosol] + Phosphate [cytosol] + Ca2+ [cytosol] + H+ [cytosol]

27. Light_rxn_2
   3 ADP [cytosol] + 3 Phosphate [extracellular] + 14 H+ [extracellular] ⇌ 3 H2O [cytosol] + 3 ATP [cytosol] + 11 H+ [cytosol]

28. sulfate transport exchange via proton symport
   H+ [extracellular] + Sulfite [extracellular] ⇌ H+ [cytosol] + Sulfite [cytosol]

29. deoxycytidine transport via diffusion (extracellular to periplasm)
   Deoxycytidine [extracellular] ⇌ Deoxycytidine [cytosol]

30. Cotransport of L-histidine and H+
   2 H+ [extracellular] + 2 L-Histidine [extracellular] ⇌ 2 H+ [cytosol] + 2 L-Histidine [cytosol]

31. Thiamine Transporter
   H+ [extracellular] + Thiamin [extracellular] ⇌ H+ [cytosol] + Thiamin [cytosol]

32. JM_Cre_733
   Oxaloacetate [extracellular] + H+ [extracellular] + Citrate [extracellular] ⇌ Oxaloacetate [cytosol] + H+ [cytosol] + Citrate [cytosol]

33. Monosaccharide-Transporting Atpase, EC 3.6.3.17
   Thyminose [extracellular] + H2O [extracellular] + ATP [cytosol] → ADP [cytosol] + Phosphate [cytosol] + H+ [cytosol] + Thyminose [cytosol]

34. L-Lysine Transport Out Via Proton Antiport Reversible
   L-Lysine [extracellular] + H+ [extracellular] ⇌ L-Lysine [cytosol] + H+ [cytosol]

35. Cotransport of L-alanine and H+
   2 L-Alanine [extracellular] + 2 H+ [extracellular] ⇌ 2 L-Alanine [cytosol] + 2 H+ [cytosol]

36. Trans-Rxnbwi-115637.Ce.Maizeexp.Asn_Asn
   H+ [extracellular] + L-Asparagine [extracellular] ⇌ H+ [cytosol] + L-Asparagine [cytosol]

37. Trans-Rxnbwi-115637.Ce.Maizeexp.Tyr_Tyr, EC 2.A.3.1.-
   L-Tyrosine [extracellular] + H+ [extracellular] ⇌ H+ [cytosol] + L-Tyrosine [cytosol]

38. sodium independent glutamine/arginine exchange
   L-Arginine [extracellular] + L-Glutamine [extracellular] ⇌ L-Arginine [cytosol] + L-Glutamine [cytosol]

39. Cotransport of L-cysteine and H+
   2 H+ [extracellular] + 2 L-Cysteine [extracellular] ⇌ 2 H+ [cytosol] + 2 L-Cysteine [cytosol]

40. Cotransport of L-glycine and H+
   2 Glycine [extracellular] + 2 H+ [extracellular] ⇌ 2 Glycine [cytosol] + 2 H+ [cytosol]

41. Cotransport of L-serine and H+
   2 L-Serine [extracellular] + 2 H+ [extracellular] ⇌ 2 L-Serine [cytosol] + 2 H+ [cytosol]

42. D-Glucose Transport Via Pep:Pyr Pts
   D-Glucose [extracellular] + Phosphoenolpyruvate [cytosol] → Pyruvate [cytosol] + D-glucose-6-phosphate [cytosol]

43. Trans-Rxnbwi-115637.Ce.Maizeexp.Ile_Ile
   H+ [extracellular] + L-Isoleucine [extracellular] ⇌ H+ [cytosol] + L-Isoleucine [cytosol]